Murein Biosynthesis in an organism or community that the file does not name
Subsystem of E. coli iJR904 (bioasp/meneco-pp), a genome-scale metabolic model of an organism or community that the file does not name. It holds 8 reactions.
The model file names no subsystems; reactions are grouped by the subsystem or pathway that their identifiers have in BiGG, VMH, KEGG or MetaCyc, so a group may be only a fragment of its pathway.

reaction | equation | compartment | EC | gene rule | PMID
Murein crosslinking transpeptidase 1A:(A2pm->D-ala) (periplasm) | Three linked disacharide pentapeptide murein units (uncrosslinked, middle of chain) -> Three disacharide linked murein units (pentapeptide crosslinked tetrapeptide (A2pm->D-ala) tetrapeptide corsslinked tetrapeptide (A2pm->D-ala)) (middle of chain) + 2 ala-D | periplasm | - | - | -
Murein D,D-carboxypeptidase (murein5px4px4p) (periplasm) | H2O + Three disacharide linked murein units (pentapeptide crosslinked tetrapeptide (A2pm->D-ala) tetrapeptide corsslinked tetrapeptide (A2pm->D-ala)) (middle of chain) -> Three disacharide linked murein units (tetrapeptide crosslinked tetrapeptide (A2pm->D-ala) & tetrapeptide corsslinked tetrapeptide (A2pm->D-ala)) (middle of chain) + ala-D | periplasm | 3.4.16.4 | - | -
Murein L,D-carboxypeptidase (murein4p3p) (periplasm) | H2O + Two linked disacharide tetrapeptide and tripeptide murein units (uncrosslinked, middle of chain) -> Two linked disacharide tripeptide murein units (uncrosslinked, middle of chain) + ala-D | periplasm | 3.4.17.13 | - | -
Murein L,D-carboxypeptidase (murein5px3p) (periplasm) | H2O + Two disacharide linked murein units, pentapeptide corsslinked tripeptide (A2pm->A2pm) (middle of chain) -> D-Alanyl-D-alanine + Two disacharide linked murein units, tripeptide crosslinked tripeptide (A2pm->A2pm) (middle of chain) | periplasm | 3.4.17.13 | - | -
Murein polymerizing transglycosylase | 2 Undecaprenyl-diphospho-N-acetylmuramoyl-(N-acetylglucosamine)-L-ala-D-glu-meso-2,6-diaminopimeloyl-D-ala-D-ala [cytosol] -> 2 H+ [cytosol] + 2 Undecaprenyl diphosphate [cytosol] + Two linked disacharide pentapeptide murein units (uncrosslinked, middle of chain) [periplasm] | several | - | - | -
Murein D,D-carboxypeptidase (murein5p5p) (periplasm) | H2O + Two linked disacharide pentapeptide murein units (uncrosslinked, middle of chain) -> Two linked disacharide pentapeptide and tetrapeptide murein units (uncrosslinked, middle of chain) + ala-D | periplasm | 3.4.16.4 | - | -
Murein D,D-carboxypeptidase (murein5p4p) (periplasm) | H2O + Two linked disacharide pentapeptide and tetrapeptide murein units (uncrosslinked, middle of chain) -> Two linked disacharide tetrapeptide murein units (uncrosslinked, middle of chain) + ala-D | periplasm | 3.4.16.4 | - | -
Murein L,D-carboxypeptidase (murein5p5p) (periplasm) | H2O + Two linked disacharide pentapeptide murein units (uncrosslinked, middle of chain) -> D-Alanyl-D-alanine + Two linked disacharide pentapeptide and tripeptide murein units (uncrosslinked, middle of chain) | periplasm | 3.4.17.13 | - | -